One subsystem of 261299.0 (lanl/friendlyNets), a genome-scale metabolic model of Intestinibacter bartlettii: 12 reactions and 10 genes.
The model file names no subsystems; reactions are grouped by the subsystem or pathway that their identifiers have in BiGG, VMH, KEGG or MetaCyc, so a group may be only a fragment of its pathway.

1. L-aspartate-4-semialdehyde hydro-lyase [adding pyruvate and cyclizing; (2S,4S)-4-hydroxy-2,3,4,5-tetrahydrodipicolinate-forming], EC 4.3.3.7
   Pyruvate + L-Aspartate4-semialdehyde <=> (2S,4S)-4-Hydroxy-2,3,4,5-tetrahydrodipicolinate + H2O + H+  (cytosol)
   Genes: UWO81577.1 or UWO80474.1

2. 2,3,4,5-tetrahydrodipicolinate:NADP+ 4-oxidoreductase
   H2O + NADP + tetrahydrodipicolinate <=> NADPH + H+ + (2S,4S)-4-Hydroxy-2,3,4,5-tetrahydrodipicolinate  (cytosol)
   Genes: UWO82288.1

3. 2,3,4,5-tetrahydrodipicolinate:NAD+ 4-oxidoreductase, EC 1.17.1.8
   H2O + NAD + tetrahydrodipicolinate <=> NADH + H+ + (2S,4S)-4-Hydroxy-2,3,4,5-tetrahydrodipicolinate  (cytosol)
   Genes: UWO82288.1

4. rxn03012, EC 3.5.99.-
   L-2-Amino-6-oxopimelate => H2O + H+ + tetrahydrodipicolinate  (cytosol)

5. Acetyl-CoA:L-2,3,4,5-tetrahydrodipicolinate N2-acetyltransferase, EC 2.3.1.89
   tetrahydrodipicolinate + H2O + Acetyl-CoA => L-2-Acetamido-6-oxopimelate + CoA  (cytosol)
   Genes: UWO81576.1

6. Acetyl-L,L-diaminopimelate aminotransferase, EC 2.6.1.-
   L-Glutamate + L-2-Acetamido-6-oxopimelate => N-acetyl-LL-2,6-diaminopimelate + 2-Oxoglutarate  (cytosol)

7. N6-Acetyl-LL-2,6-diaminoheptanedioate amidohydrolase, EC 3.5.1.47
   H2O + N-acetyl-LL-2,6-diaminopimelate => Acetate + LL-2,6-Diaminopimelate  (cytosol)

8. LL-2,6-Diaminoheptanedioate 2-epimerase, EC 5.1.1.7
   LL-2,6-Diaminopimelate <=> meso-2,6-Diaminopimelate  (cytosol)
   Genes: UWO82041.1

9. UDP-N-acetylmuramoyl-L-alanyl-D-glutamate:(L)-meso-2,6-diaminoheptanedioate gamma-ligase (ADP-forming), EC 6.3.2.13
   UDP-N-acetylmuramoyl-L-alanyl-D-glutamate + ATP + meso-2,6-Diaminopimelate => ADP + Phosphate + H+ + UDP-N-acetylmuramoyl-L-alanyl-D-gamma-glutamyl-meso-2-6-diaminopimelate  (cytosol)
   Genes: UWO80136.1 or UWO80412.1

10. UDP-N-acetylmuramoyl-L-alanyl-D-glutamyl-meso-2,6-diaminoheptanedioate:D-alanyl-D-alanine ligase(ADP-forming), EC 6.3.2.10, 6.3.2.15
   ATP + Ala-Ala + UDP-N-acetylmuramoyl-L-alanyl-D-gamma-glutamyl-meso-2-6-diaminopimelate => ADP + Phosphate + H+ + UDP-N-acetylmuramoyl-L-alanyl-D-glutamyl-6-carboxy-L-lysyl-D-alanyl- D-alanine  (cytosol)
   Genes: UWO82253.1

11. meso-2,6-diaminoheptanedioate carboxy-lyase (L-lysine-forming), EC 4.1.1.20
   H+ + meso-2,6-Diaminopimelate => L-Lysine + CO2  (cytosol)
   Genes: UWO79809.1 or UWO80514.1

12. 2,3,4,5-Tetrahydrodipicolinate:NADP+ oxidoreductase, EC 1.3.1.26
   NADP + tetrahydrodipicolinate <=> NADPH + H+ + Dihydrodipicolinate  (cytosol)
   Genes: UWO82288.1

Genes: UWO81576.1, UWO82041.1, UWO80136.1, UWO80412.1, UWO79809.1, UWO80514.1, UWO82253.1, UWO82288.1, UWO81577.1, UWO80474.1

Subsystem: Lysine biosynthesis